peptidoglycan biosynthesis I (meso-diaminopimelate containing) in an organism or community that the file does not name
Subsystem of bin_148 (David-Lee86/min-com-choc), a genome-scale metabolic model of an organism or community that the file does not name. It holds 3 reactions and 3 genes.

- UDP-N-acetyl-α-D-muramoyl-L-alanyl-γ-D-glutamyl-meso-2,6-diaminopimeloyl-D-alanyl-D-alanine + di-trans,octa-cis-undecaprenyl phosphate -> Und-PP-Mur2Ac-L-Ala-γ-D-Glu-DAP-D-Ala-D-Ala + UMP in the cytosol. UDP-N-acetylmuramoyl-L-alanyl-D-glutamyl-meso-2,6-diaminopimelyl-D-alanyl-D-alanine:undecaprenyl-phosphate transferase, encoded by (bin_148_contig15_165137_165934_-) or (bin_148_contig15_165919_166164_-).
- Und-PP-Mur2Ac-L-Ala-γ-D-Glu-DAP-D-Ala-D-Ala + UDP-N-acetyl-α-D-glucosamine -> H+ + β-D-GlcNAc-(1→4)-Mur2Ac(oyl-L-Ala-γ-D-Glu-DAP-D-Ala-D-Ala)-PP-Und + UDP in the cytosol. UDP-N-acetyl-D-glucosamine:N-acetylmuramoyl-L-alanyl-D-glutamyl-meso-2,6-diaminopimelyl-D-alanyl-D-alanine-diphosphoundecaprenol 4-β-N-acetylglucosaminlytransferase, encoded by bin_148_contig15_161338_162486_-.
- β-D-GlcNAc-(1→4)-Mur2Ac(oyl-L-Ala-γ-D-Glu-DAP-D-Ala-D-Ala)-PP-Und [cytosol] + H+ [extracellular] -> β-D-GlcNAc-(1→4)-Mur2Ac(oyl-L-Ala-γ-D-Glu-DAP-D-Ala-D-Ala)-PP-Und [extracellular] + H+ [cytosol]. lipid II flippase, no gene assigned.

Genes: bin_148_contig15_165137_165934_-, bin_148_contig15_165919_166164_-, bin_148_contig15_161338_162486_-